469618.10 (emmamglass/PATHGENN): Steroid hormone biosynthesis
Organism: Fusobacterium varium ATCC 27725
5 reactions and 6 genes.
The model file names no subsystems; reactions are grouped by the subsystem or pathway that their identifiers have in BiGG, VMH, KEGG or MetaCyc, so a group may be only a fragment of its pathway.
The model names genes by KEGG entries, such as pbas:SMSP2_01427. These are probably homologs, not this organism's own genes.

1. Estrone 3-sulfate sulfohydrolase (rxn02798_c), EC 3.1.6.1, 3.1.6.2
   Estrone 3-sulfate + H2O -> Estrone + Sulfate + H+  (cytosol)
   Genes: pbas:SMSP2_01427 or bip:Bint_1411 or paej:H70737_17455 or vir:X953_15095 or bhy:BHWA1_00429

2. Cortol:NAD+ oxidoreductase (rxn03304_c), EC 1.1.1.53
   Cortol + NAD <-> Urocortisol + NADH + H+  (cytosol)
   Genes: lkf:DNL43_04100

3. Cortolone:NAD+ oxidoreductase (rxn03301_c), EC 1.1.1.53
   Cortolone + NAD <-> Urocortisone + NADH + H+  (cytosol)
   Genes: lkf:DNL43_04100

4. 3Alpha,20Alpha,21-Trihydroxy-5Beta-Pregnane-11-One:Nad+ Oxidoreductase (rxn03313_c), EC 1.1.1.53
   3alpha,20alpha,21-Trihydroxy-5beta-pregnane-11-one + NAD <-> 5beta-Pregnane-3alpha,21-diol-11,20-dione + NADH + H+  (cytosol)
   Genes: lkf:DNL43_04100

5. Pregnanediol:NAD+ oxidoreductase (rxn03316_c), EC 1.1.1.53
   Diol + NAD <-> 3alpha-Hydroxy-5beta-pregnane-20-one + NADH + H+  (cytosol)
   Genes: lkf:DNL43_04100

Genes: pbas:SMSP2_01427, bip:Bint_1411, paej:H70737_17455, vir:X953_15095, bhy:BHWA1_00429, lkf:DNL43_04100